GCA_001314995.1 (dienerlab/2026_strain_course): tetrahydromonapterin biosynthesis
Organism: an organism or community that the file does not name
5 reactions and 1 gene.

1. GTP 7,8-8,9-dihydrolase, EC 3.5.4.16
   H2O + GTP -> 2 H+ + Formate + 7,8-Dihydroneopterin 3'-triphosphate  (cytosol)
   Genes: CP012938_1_3975

2. formamidopyrimidine nucleoside triphosphate amidohydrolase, EC 3.5.4.16
   H2O + Formamidopyrimidine nucleoside triphosphate <-> H+ + Formate + 2,5-Diaminopyrimidine nucleoside triphosphate  (cytosol)
   Genes: CP012938_1_3975

3. 2,5-Diaminopyrimidine nucleoside triphosphate mutase, EC 3.5.4.16
   2,5-Diaminopyrimidine nucleoside triphosphate <-> 2,5-Diamino-6-(5'-triphosphoryl-3',4'-trihydroxy-2'-oxopentyl)- amino-4-oxopyrimidine  (cytosol)
   Genes: CP012938_1_3975

4. 2-Amino-4-hydroxy-6-(erythro-1,2,3-trihydroxypropyl) dihydropteridine triphosphate hydrolase, EC 3.5.4.16
   2,5-Diamino-6-(5'-triphosphoryl-3',4'-trihydroxy-2'-oxopentyl)- amino-4-oxopyrimidine -> H2O + 7,8-Dihydroneopterin 3'-triphosphate  (cytosol)
   Genes: CP012938_1_3975

5. GTP 8,9-hydrolase, EC 3.5.4.16
   H2O + GTP -> H+ + Formamidopyrimidine nucleoside triphosphate  (cytosol)
   Genes: CP012938_1_3975